Terpenoid backbone biosynthesis in Yersinia enterocolitica subsp. enterocolitica 8081
Subsystem of KBase model GCF_000009345.1, a genome-scale metabolic model of Yersinia enterocolitica subsp. enterocolitica 8081. It holds 12 reactions and 8 genes.
The model file names no subsystems; reactions are grouped by the subsystem or pathway that their identifiers have in BiGG, VMH, KEGG or MetaCyc, so a group may be only a fragment of its pathway.

reaction | equation | compartment | EC | gene rule | PMID
rxn04996_c0: dimethyallyl diphosphate:NADP+ oxidoreductase | NADPH + H+ + 1-Hydroxy-2-methyl-2-butenyl 4-diphosphate => H2O + NADP + DMAPP | cytosol | 1.17.1.2 | YE0619 | -
rxn01213_c0: Dimethylallyl-diphosphate:isopentenyl-diphosphate | Isopentenyldiphosphate + DMAPP => PPi + H+ + Geranyldiphosphate | cytosol | 2.5.1.1 | YE0417 and YE3154 | -
rxn01466_c0: Geranyl-diphosphate:isopentenyl-diphosphate geranyltrans-transferase | Isopentenyldiphosphate + Geranyldiphosphate => PPi + H+ + Farnesyldiphosphate | cytosol | 2.5.1.10 | YE0417 and YE3154 | -
rxn01486_c0: trans,trans-Farnesyl-diphosphate:isopentenyl-diphosphate farnesyltranstransferase | Isopentenyldiphosphate + Farnesyldiphosphate => PPi + H+ + Geranylgeranyl diphosphate | cytosol | 2.5.1.29 | YE0417 | -
rxn09345_c0: Undecaprenyl diphosphate synthase | 8 Isopentenyldiphosphate + Farnesyldiphosphate <=> 8 PPi + 8 H+ + Bactoprenyl diphosphate | cytosol | 2.5.1.31 | YE3279 | -
rxn03958_c0: 1-Deoxy-D-xylulose-5-phosphate isomeroreductase | NADP + 2-C-methyl-D-erythritol4-phosphate <=> NADPH + H+ + 1-deoxy-D-xylulose5-phosphate | cytosol | 1.1.1.267 | YE3280 | -
rxn08352_c0: 1-hydroxy-2-methyl-2-(E)-butenyl 4-diphosphate reductase (dmpp) | NADH + H+ + 1-Hydroxy-2-methyl-2-butenyl 4-diphosphate => H2O + NAD + DMAPP | cytosol | 1.17.1.2 | YE0619 | -
rxn08756_c0: isopentenyl-diphosphate:NAD+ oxidoreductase | NADH + H+ + 1-Hydroxy-2-methyl-2-butenyl 4-diphosphate => H2O + NAD + Isopentenyldiphosphate | cytosol | 1.17.1.2 | YE0619 | -
rxn03907_c0: CTP: 2-C-Methyl-D-erythritol 4-phosphate cytidylyltransferase | CTP + 2-C-methyl-D-erythritol4-phosphate <=> PPi + 4--cytidine5-diphospho-2-C-methyl-D-erythritol | cytosol | 2.7.7.60 | YE0769 | -
rxn03908_c0: ATP:4-(Cytidine 5'-diphospho)-2-C-methyl-D-erythritol 2-phosphotransferase | ATP + 4--cytidine5-diphospho-2-C-methyl-D-erythritol <=> ADP + H+ + 2-phospho-4--cytidine5-diphospho-2-C-methyl-D-erythritol | cytosol | 2.7.1.148 | YE2434 | -
rxn03910_c0: 2-Phospho-4-(cytidine 5'-diphospho)-2-C-methyl-D-erythritol CMP-lyase (cyclizing) | 2-phospho-4--cytidine5-diphospho-2-C-methyl-D-erythritol <=> CMP + 2-C-methyl-D-erythritol2-4-cyclodiphosphate | cytosol | 4.6.1.12 | YE0770 | -
rxn04113_c0: isopentenyl-diphosphate:NAD(P)+ oxidoreductase | NADPH + H+ + 1-Hydroxy-2-methyl-2-butenyl 4-diphosphate => H2O + NADP + Isopentenyldiphosphate | cytosol | 1.17.1.2 | YE0619 | -